Squalene and cholesterol synthesis in Homo sapiens
Subsystem of reconB (resendislab/Modeling_Heterogeneity_Cancer_Metabolism_MICOM), a genome-scale metabolic model of Homo sapiens. It holds 6 reactions and 7 genes.

reaction | equation | compartment | EC | gene rule | PMID
Desmosterol reductase | H+ + NADPH(4-) + desmosterol → NADP(3-) + cholesterol | endoplasmic reticulum | - | DHCR24 | 12121718, 17015489, 18216769, 6833883
Hydroxymethylglutaryl CoA reductase (ir) in cytosol | 2 H+ + 2 NADPH(4-) + (3S)-3-hydroxy-3-methylglutaryl-CoA → 2 NADP(3-) + coenzyme A(4-) + (R)-mevalonate | cytoplasm | - | HMGCR | 17015489, 18216769, 6833883
mevalonate kinase (atp) cytosol | ATP(4-) + (R)-mevalonate → ADP(3-) + H+ + (R)-5-phosphonatomevalonate(3-) | cytoplasm | - | MVK | 12121718, 17015489, 18216769, 6833883
phosphomevalonate kinase, cytosol | ATP(4-) + (R)-5-phosphonatomevalonate(3-) → ADP(3-) + (R)-5-diphosphomevalonic acid | cytoplasm | - | PMVK | 12121718, 17015489, 18216769, 6833883
diphosphomevalonate decarboxylase, cytosol | ATP(4-) + (R)-5-diphosphomevalonic acid → ADP(3-) + phosphate + CO2 + isopentenyl diphosphate(3-) | cytoplasm | - | MVD | 12121718, 17015489, 18216769, 6833883
isopentenyl-diphosphate D-isomerase | isopentenyl diphosphate(3-) ⇌ prenyl diphosphate(3-) | cytoplasm | 5.3.3.2 | IDI2 or IDI1 | 12121718, 17015489, 18216769, 6833883

Genes: MVD, DHCR24, HMGCR, IDI2, IDI1, MVK, PMVK